AGORA2 Lactobacillus reuteri lpuph: Starch and sucrose metabolism
Organism: Lactobacillus reuteri lpuph
14 reactions and 9 genes.
Reactions are grouped by the subsystem they have in other AGORA2 strains.

1. Maltodextrin glucosidase (dextrin) (DEXTRINASE), EC 3.2.1.20
   Dextrin + 5 Water => 6 D-glucose  (cytoplasm)
   Genes: ECQ_RS0107730
   MetaNetX MNXR94314

2. Maltose phosphorylase (MLTP4), EC 2.4.1.8
   Maltose + hydrogenphosphate <=> beta D-Glucose 1-phosphate + D-glucose  (cytoplasm)
   Genes: ECQ_RS0106600 and (ECQ_RS0106600 or WP_029507514.1)
   MetaNetX MNXR93724

3. alpha,alpha-Trehalose:orthophosphate beta-D-glucosyltransferase (TREGLUDR2), EC 2.4.1.64
   hydrogenphosphate + Trehalose <=> beta D-Glucose 1-phosphate + D-glucose  (cytoplasm)
   Genes: ECQ_RS0106600 and (WP_029507514.1 or ECQ_RS0106600)
   MetaNetX MNXR93767

4. Sucrose:sucrose 1F-beta-D-fructosyltransferase (S1FBFRCTSLT)
   2 Sucrose <=> 1F-beta-D-Fructosylsucrose + D-glucose  (cytoplasm)
   Genes: WP_003670572.1 or WP_019253487.1 or ECQ_RS0101705

5. beta-fructofuranosidase (FFSD), EC 3.2.1.26
   Water + Sucrose 6-phosphate => D-Fructose + D-Glucose 6-phosphate  (cytoplasm)
   MetaNetX MNXR82862

6. Isomaltose 6-alpha-D-glucanohydrolase (ISOMALT), EC 3.2.1.10
   Water + Isomaltose, Brachiose => 2 D-glucose  (cytoplasm)
   Genes: ECQ_RS0107730
   MetaNetX MNXR93734

7. maltose-6-phosphate hydrolase (MALT6PH), EC 3.2.1.122
   Water + Maltose 6-phosphate => D-Glucose 6-phosphate + D-glucose  (cytoplasm)
   MetaNetX MNXR93691

8. Maltodextrin glucosidase (maltoheptaose) (MLTG5), EC 3.2.1.1
   Water + maltoheptaose => D-glucose + Maltohexaose  (cytoplasm)
   Genes: ECQ_RS0107730
   MetaNetX MNXR94230

9. Maltodextrin glucosidase (maltohexaose) (MLTG4), EC 3.2.1.1
   Water + Maltohexaose => D-glucose + maltopentaose  (cytoplasm)
   Genes: ECQ_RS0107730
   MetaNetX MNXR94229

10. Maltodextrin glucosidase (maltopentaose) (MLTG3), EC 3.2.1.1
   Water + maltopentaose => D-glucose + Maltotetraose  (cytoplasm)
   Genes: ECQ_RS0107730
   MetaNetX MNXR93798

11. Maltodextrin glucosidase (maltotetraose) (MLTG2), EC 3.2.1.1
   Water + Maltotetraose => D-glucose + maltotriose  (cytoplasm)
   Genes: ECQ_RS0107730
   MetaNetX MNXR94228

12. Maltodextrin Glucosidase (Maltotriose) (MLTG1), EC 3.2.1.20
   Water + maltotriose => D-glucose + Maltose  (cytoplasm)
   Genes: ECQ_RS0107730
   MetaNetX MNXR101619

13. Alpha-Glucosidase (MALT), EC 3.2.1.20
   Water + Maltose => 2 D-glucose  (cytoplasm)
   Genes: ECQ_RS0107730 or ECQ_RS0103270 or WP_019253215.1
   KEGG R00028; MetaNetX MNXR101350

14. maltose O-acetyltransferase (MALTATr), EC 2.3.1.79
   Acetyl-CoA + Maltose <=> Acetyl-maltose + Coenzyme A  (cytoplasm)
   Genes: ECQ_RS0110055
   MetaNetX MNXR3392

Genes: ECQ_RS0107730, ECQ_RS0103270, WP_019253215.1, ECQ_RS0110055, ECQ_RS0106600, WP_029507514.1, WP_003670572.1, WP_019253487.1, ECQ_RS0101705